# Cardiolipin Biosynthesis CL(18:1(9Z)/20:4(5Z,8Z,11Z,14Z)/20:3(11Z,14Z,17Z)/20:2(11Z,14Z)) (SMP0654529)

Organism: Rattus norvegicus
Category: Metabolite Pathway / Metabolic

## Summary
Cardiolipin (CL) is an important component of the inner mitochondrial membrane where it constitutes about 20% of the total lipid composition. It is essential for the optimal function of numerous enzymes that are involved in mitochondrial energy metabolism (Wikipedia). Cardiolipin biosynthesis occurs mainly in the mitochondria, but there also exists an alternative synthesis route for CDP-diacylglycerol that takes place in the endoplasmic reticulum. This second route may supplement this pathway. All membrane-localized enzymes are coloured dark green in the image. First, dihydroxyacetone phosphate (or glycerone phosphate) from glycolysis is used by the cytosolic enzyme glycerol-3-phosphate dehydrogenase [NAD(+)] to synthesize sn-glycerol 3-phosphate. Second, the mitochondrial outer membrane enzyme glycerol-3-phosphate acyltransferase esterifies an acyl-group to the sn-1 position of sn-glycerol 3-phosphate to form 1-acyl-sn-glycerol 3-phosphate (lysophosphatidic acid or LPA). Third, the enzyme 1-acyl-sn-glycerol-3-phosphate acyltransferase converts LPA into phosphatidic acid (PA or 1,2-diacyl-sn-glycerol 3-phosphate) by esterifying an acyl-group to the sn-2 position of the glycerol backbone. PA is then transferred to the inner mitochondrial membrane to continue cardiolipin synthesis. Fourth, magnesium-dependent phosphatidate cytidylyltransferase catalyzes the conversion of PA into CDP-diacylglycerol. Fifth, CDP-diacylglycerol--glycerol-3-phosphate 3-phosphatidyltransferase synthesizes phosphatidylglycerophosphate (PGP). Sixth, phosphatidylglycerophosphatase and protein-tyrosine phosphatase dephosphorylates PGP to form phosphatidylglycerol (PG). Last, cardiolipin synthase catalyzes the synthesis of cardiolipin by transferring a phosphatidyl group from a second CDP-diacylglycerol to PG. It requires a divalent metal cation cofactor.

## References
PMID 15057822, PMID 22673903, PMID 15489334, PMID 15632090